Cardiolipin Biosynthesis CL(a-13:0/a-13:0/i-19:0/a-17:0)[rac] (SMP0588999)

Organism: Rattus norvegicus
Category: Metabolite Pathway / Metabolic
Propagated by homology from SMP0356393

Summary:
Cardiolipin (CL) is an important component of the inner mitochondrial membrane where it constitutes about 20% of the total lipid composition. It is essential for the optimal function of numerous enzymes that are involved in mitochondrial energy metabolism (Wikipedia). Cardiolipin biosynthesis occurs mainly in the mitochondria, but there also exists an alternative synthesis route for CDP-diacylglycerol that takes place in the endoplasmic reticulum. This second route may supplement this pathway. All membrane-localized enzymes are coloured dark green in the image. First, dihydroxyacetone phosphate (or glycerone phosphate) from glycolysis is used by the cytosolic enzyme glycerol-3-phosphate dehydrogenase [NAD(+)] to synthesize sn-glycerol 3-phosphate. Second, the mitochondrial outer membrane enzyme glycerol-3-phosphate acyltransferase esterifies an acyl-group to the sn-1 position of sn-glycerol 3-phosphate to form 1-acyl-sn-glycerol 3-phosphate (lysophosphatidic acid or LPA). Third, the enzyme 1-acyl-sn-glycerol-3-phosphate acyltransferase converts LPA into phosphatidic acid (PA or 1,2-diacyl-sn-glycerol 3-phosphate) by esterifying an acyl-group to the sn-2 position of the glycerol backbone. PA is then transferred to the inner mitochondrial membrane to continue cardiolipin synthesis. Fourth, magnesium-dependent phosphatidate cytidylyltransferase catalyzes the conversion of PA into CDP-diacylglycerol. Fifth, CDP-diacylglycerol--glycerol-3-phosphate 3-phosphatidyltransferase synthesizes phosphatidylglycerophosphate (PGP). Sixth, phosphatidylglycerophosphatase and protein-tyrosine phosphatase dephosphorylates PGP to form phosphatidylglycerol (PG). Last, cardiolipin synthase catalyzes the synthesis of cardiolipin by transferring a phosphatidyl group from a second CDP-diacylglycerol to PG. It requires a divalent metal cation cofactor.

References:
PMID 15057822, PMID 22673903, PMID 15489334, PMID 15632090